A KEGG organism pathway
Organism: Rathayibacter iranicus (Prokaryotes > Bacteria > Actinomycetota > Rathayibacter) (part 1 of 6)
Genes are placed on KEGG's reference pathway by orthology. The organism may not use every step.

Reaction sequence 1:
1. beta-D-Glucose 6-phosphate <=> D-Glucono-1,5-lactone 6-phosphate. beta-D-Glucose 6-phosphate + NADP+ <=> D-Glucono-1,5-lactone 6-phosphate + NADPH + H+ (R02736, EC 1.1.1.363, 1.1.1.49). Catalysed by glucose-6-phosphate 1-dehydrogenase: C7V51_01175, zwf (C7V51_02255), C7V51_04125. Alternatively: beta-D-Glucose 6-phosphate + NAD+ <=> D-Glucono-1,5-lactone 6-phosphate + NADH + H+ (R10907, EC 1.1.1.363). Catalysed by glucose-6-phosphate 1-dehydrogenase: C7V51_01175, zwf, C7V51_04125.
2. D-Glucono-1,5-lactone 6-phosphate <=> 6-Phospho-D-gluconate. D-Glucono-1,5-lactone 6-phosphate + H2O <=> 6-Phospho-D-gluconate (R02035, EC 3.1.1.31). Catalysed by 6-phosphogluconolactonase: pgl (C7V51_04115).
3. 6-Phospho-D-gluconate <=> D-Ribulose 5-phosphate. 6-Phospho-D-gluconate + NADP+ <=> D-Ribulose 5-phosphate + CO2 + NADPH + H+ (R01528, EC 1.1.1.44). Catalysed by 6-phosphogluconate dehydrogenase: C7V51_00515, gnd (C7V51_12315). Alternatively: 6-Phospho-D-gluconate + NAD+ <=> D-Ribulose 5-phosphate + CO2 + NADH + H+ (R10221, EC 1.1.1.343). Catalysed by 6-phosphogluconate dehydrogenase: C7V51_00515, gnd.
4. D-Ribulose 5-phosphate <=> D-Xylulose 5-phosphate (R01529, EC 5.1.3.1). Catalysed by ribulose-phosphate 3-epimerase: rpe (C7V51_03805).
5. From the product of step 3: D-Ribulose 5-phosphate <=> D-Ribose 5-phosphate. D-Ribose 5-phosphate <=> D-Ribulose 5-phosphate (R01056, EC 5.3.1.6). Catalysed by ribose 5-phosphate isomerase B: C7V51_04865.
6. D-Ribose 5-phosphate + D-Xylulose 5-phosphate <=> Sedoheptulose 7-phosphate + D-Glyceraldehyde 3-phosphate. Sedoheptulose 7-phosphate + D-Glyceraldehyde 3-phosphate <=> D-Ribose 5-phosphate + D-Xylulose 5-phosphate (R01641, EC 2.2.1.1). Catalysed by transketolase: C7V51_04140.
7. Sedoheptulose 7-phosphate + D-Glyceraldehyde 3-phosphate <=> D-Erythrose 4-phosphate + D-Fructose 6-phosphate (R08575, EC 2.2.1.2). Catalysed by transaldolase: tal (C7V51_04135).
8. D-Erythrose 4-phosphate + D-Xylulose 5-phosphate <=> D-Fructose 6-phosphate + D-Glyceraldehyde 3-phosphate. D-Fructose 6-phosphate + D-Glyceraldehyde 3-phosphate <=> D-Erythrose 4-phosphate + D-Xylulose 5-phosphate (R01067, EC 2.2.1.1). Catalysed by transketolase: C7V51_04140.
9. D-Fructose 6-phosphate <=> alpha-D-Glucose 6-phosphate. alpha-D-Glucose 6-phosphate <=> D-Fructose 6-phosphate (R13199, EC 5.3.1.9). Catalysed by glucose-6-phosphate isomerase: C7V51_04130.
10. alpha-D-Glucose 6-phosphate <=> beta-D-Glucose 6-phosphate (R02739, EC 5.3.1.9). Catalysed by glucose-6-phosphate isomerase: C7V51_04130.

Reaction sequence 2:
1. Acetyl-CoA + Oxaloacetate <=> Citrate. Citrate + CoA <=> Acetyl-CoA + H2O + Oxaloacetate (R00351, EC 2.3.3.1, 2.3.3.5). Catalysed by citrate synthase: C7V51_06975; 2-methylcitrate synthase: C7V51_04880.
2. Citrate <=> Isocitrate. Citrate <=> cis-Aconitate + H2O (R01325, EC 4.2.1.3). Catalysed by aconitate hydratase A / 2-methylisocitrate dehydratase: acnA (C7V51_04545). Then: Isocitrate <=> cis-Aconitate + H2O (R01900, EC 4.2.1.3). Catalysed by aconitate hydratase A / 2-methylisocitrate dehydratase: acnA. Alternatively: Citrate <=> Isocitrate (R01324, EC 4.2.1.3). Catalysed by aconitate hydratase A / 2-methylisocitrate dehydratase: acnA.
3. Isocitrate <=> 2-Oxoglutarate. Isocitrate + NADP+ <=> Oxalosuccinate + NADPH + H+ (R01899, EC 1.1.1.42). Catalysed by isocitrate dehydrogenase: C7V51_08835. Then: Oxalosuccinate <=> 2-Oxoglutarate + CO2 (R00268, EC 1.1.1.42). Catalysed by isocitrate dehydrogenase: C7V51_08835. Alternatively: Isocitrate + NADP+ <=> 2-Oxoglutarate + CO2 + NADPH + H+ (R00267, EC 1.1.1.42). Catalysed by isocitrate dehydrogenase: C7V51_08835.
4. 2-Oxoglutarate + Enzyme N6-(lipoyl)lysine => [Dihydrolipoyllysine-residue succinyltransferase] S-succinyldihydrolipoyllysine. 2-Oxoglutarate + Thiamin diphosphate <=> 3-Carboxy-1-hydroxypropyl-ThPP + CO2 (R00621, EC 1.2.4.2). Catalysed by multifunctional 2-oxoglutarate metabolism enzyme: kgd (C7V51_07560). Then: 3-Carboxy-1-hydroxypropyl-ThPP + Enzyme N6-(lipoyl)lysine <=> [Dihydrolipoyllysine-residue succinyltransferase] S-succinyldihydrolipoyllysine + Thiamin diphosphate (R03316, EC 1.2.4.2). Catalysed by multifunctional 2-oxoglutarate metabolism enzyme: kgd. Alternatively: 2-Oxoglutarate + Enzyme N6-(lipoyl)lysine <=> [Dihydrolipoyllysine-residue succinyltransferase] S-succinyldihydrolipoyllysine + CO2 (R01700, EC 1.2.4.2). Catalysed by multifunctional 2-oxoglutarate metabolism enzyme: kgd.
5. [Dihydrolipoyllysine-residue succinyltransferase] S-succinyldihydrolipoyllysine => Succinyl-CoA + Enzyme N6-(dihydrolipoyl)lysine. Succinyl-CoA + Enzyme N6-(dihydrolipoyl)lysine <=> CoA + [Dihydrolipoyllysine-residue succinyltransferase] S-succinyldihydrolipoyllysine (R02570, EC 2.3.1.61). Catalysed by multifunctional 2-oxoglutarate metabolism enzyme: kgd.
6. Enzyme N6-(dihydrolipoyl)lysine <=> Enzyme N6-(lipoyl)lysine. Enzyme N6-(dihydrolipoyl)lysine + NAD+ <=> Enzyme N6-(lipoyl)lysine + NADH + H+ (R07618, EC 1.8.1.4). Catalysed by dihydrolipoyl dehydrogenase: lpdA (C7V51_04630), lpdA (C7V51_13035).
7. Succinyl-CoA <=> Succinate. ATP + Succinate + CoA <=> ADP + Orthophosphate + Succinyl-CoA (R00405, EC 6.2.1.5). Catalysed by succinyl-CoA synthetase alpha subunit: C7V51_08985; succinyl-CoA synthetase beta subunit: C7V51_08990.
8. Succinate <=> Fumarate. Quinone + Succinate <=> Hydroquinone + Fumarate (R02164, EC 1.3.5.1). Catalysed by succinate dehydrogenase flavoprotein subunit: C7V51_08055; succinate dehydrogenase iron-sulfur subunit: C7V51_08060; succinate dehydrogenase cytochrome b subunit: sdhC (C7V51_08045); succinate dehydrogenase membrane anchor subunit: C7V51_08050.
9. Fumarate <=> (S)-Malate. (S)-Malate <=> Fumarate + H2O (R01082, EC 4.2.1.2). Catalysed by fumarate hydratase, class II: aspA (C7V51_07340).
10. (S)-Malate <=> Oxaloacetate. (S)-Malate + Quinone <=> Oxaloacetate + Hydroquinone (R00361, EC 1.1.5.4). Catalysed by malate dehydrogenase (quinone): C7V51_16110.

Reaction sequence 3:
1. Pyruvate <=> (S)-2-Acetolactate. (S)-2-Acetolactate + CO2 <=> 2 Pyruvate (R00226, EC 2.2.1.6). Catalysed by acetolactate synthase I/II/III large subunit: C7V51_01210; acetolactate synthase I/III small subunit: C7V51_01215.
2. (S)-2-Acetolactate <=> 3-Hydroxy-3-methyl-2-oxobutanoic acid (R05071, EC 1.1.1.86). Catalysed by ketol-acid reductoisomerase: C7V51_01220.
3. 3-Hydroxy-3-methyl-2-oxobutanoic acid => (R)-2,3-Dihydroxy-3-methylbutanoate. (R)-2,3-Dihydroxy-3-methylbutanoate + NADP+ <=> 3-Hydroxy-3-methyl-2-oxobutanoic acid + NADPH + H+ (R04440, EC 1.1.1.86). Catalysed by ketol-acid reductoisomerase: C7V51_01220.
- Alternative to steps 2-3: (S)-2-Acetolactate => (R)-2,3-Dihydroxy-3-methylbutanoate. (R)-2,3-Dihydroxy-3-methylbutanoate + NADP+ <=> (S)-2-Acetolactate + NADPH + H+ (R04439, EC 1.1.1.86). Catalysed by ketol-acid reductoisomerase: C7V51_01220.
4. (R)-2,3-Dihydroxy-3-methylbutanoate <=> 3-Methyl-2-oxobutanoic acid. (R)-2,3-Dihydroxy-3-methylbutanoate <=> 3-Methyl-2-oxobutanoic acid + H2O (R04441, EC 4.2.1.9). Catalysed by dihydroxy-acid dehydratase: ilvD (C7V51_01205).
5. 3-Methyl-2-oxobutanoic acid <=> L-Valine. L-Valine + 2-Oxoglutarate <=> 3-Methyl-2-oxobutanoic acid + L-Glutamate (R01214, EC 2.6.1.42). Catalysed by branched-chain amino acid aminotransferase: C7V51_01325.
6. New starting compound: 2-Oxobutanoate <=> (S)-2-Aceto-2-hydroxybutanoate. Pyruvate + 2-Oxobutanoate <=> (S)-2-Aceto-2-hydroxybutanoate + CO2 (R08648, EC 2.2.1.6). Catalysed by acetolactate synthase I/II/III large subunit: C7V51_01210; acetolactate synthase I/III small subunit: C7V51_01215.
7. (S)-2-Aceto-2-hydroxybutanoate <=> (R)-3-Hydroxy-3-methyl-2-oxopentanoate (R05069, EC 1.1.1.86). Catalysed by ketol-acid reductoisomerase: C7V51_01220.
8. (R)-3-Hydroxy-3-methyl-2-oxopentanoate => (R)-2,3-Dihydroxy-3-methylpentanoate. (R)-2,3-Dihydroxy-3-methylpentanoate + NADP+ <=> (R)-3-Hydroxy-3-methyl-2-oxopentanoate + NADPH + H+ (R05068, EC 1.1.1.86). Catalysed by ketol-acid reductoisomerase: C7V51_01220.
9. (R)-2,3-Dihydroxy-3-methylpentanoate <=> (S)-3-Methyl-2-oxopentanoic acid. (R)-2,3-Dihydroxy-3-methylpentanoate <=> (S)-3-Methyl-2-oxopentanoic acid + H2O (R05070, EC 4.2.1.9). Catalysed by dihydroxy-acid dehydratase: ilvD.
10. (S)-3-Methyl-2-oxopentanoic acid <=> L-Isoleucine. L-Isoleucine + 2-Oxoglutarate <=> (S)-3-Methyl-2-oxopentanoic acid + L-Glutamate (R02199, EC 2.6.1.42). Catalysed by branched-chain amino acid aminotransferase: C7V51_01325.

Reaction sequence 4:
1. 5-Phospho-alpha-D-ribose 1-diphosphate + L-Glutamine <=> 5-Phosphoribosylamine. 5-Phosphoribosylamine + Diphosphate + L-Glutamate <=> L-Glutamine + 5-Phospho-alpha-D-ribose 1-diphosphate + H2O (R01072, EC 2.4.2.14). Catalysed by amidophosphoribosyltransferase: C7V51_13705.
2. 5-Phosphoribosylamine <=> 5'-Phosphoribosylglycinamide. ATP + 5-Phosphoribosylamine + Glycine <=> ADP + Orthophosphate + 5'-Phosphoribosylglycinamide (R04144, EC 6.3.4.13). Catalysed by phosphoribosylamine---glycine ligase: C7V51_13640.
3. 5'-Phosphoribosylglycinamide <=> 5'-Phosphoribosyl-N-formylglycinamide. 10-Formyltetrahydrofolate + 5'-Phosphoribosylglycinamide <=> Tetrahydrofolate + 5'-Phosphoribosyl-N-formylglycinamide (R04325, EC 2.1.2.2). Catalysed by phosphoribosylglycinamide formyltransferase 1: C7V51_08870.
4. 5'-Phosphoribosyl-N-formylglycinamide <=> 2-(Formamido)-N1-(5'-phosphoribosyl)acetamidine. ATP + 5'-Phosphoribosyl-N-formylglycinamide + L-Glutamine + H2O <=> ADP + Orthophosphate + 2-(Formamido)-N1-(5'-phosphoribosyl)acetamidine + L-Glutamate (R04463, EC 6.3.5.3). Catalysed by phosphoribosylformylglycinamidine synthase subunit PurS: C7V51_13405; phosphoribosylformylglycinamidine synthase subunit PurQ / glutaminase: C7V51_13400; phosphoribosylformylglycinamidine synthase subunit PurL: C7V51_13330.
5. 2-(Formamido)-N1-(5'-phosphoribosyl)acetamidine <=> Aminoimidazole ribotide. ATP + 2-(Formamido)-N1-(5'-phosphoribosyl)acetamidine <=> ADP + Orthophosphate + Aminoimidazole ribotide (R04208, EC 6.3.3.1). Catalysed by phosphoribosylformylglycinamidine cyclo-ligase: C7V51_13720.
6. Aminoimidazole ribotide <=> 5-Carboxyamino-1-(5-phospho-D-ribosyl)imidazole. ATP + Aminoimidazole ribotide + HCO3- <=> ADP + Orthophosphate + 5-Carboxyamino-1-(5-phospho-D-ribosyl)imidazole (R07404, EC 6.3.4.18). Catalysed by 5-(carboxyamino)imidazole ribonucleotide synthase: C7V51_07910.
7. 5-Carboxyamino-1-(5-phospho-D-ribosyl)imidazole <=> 1-(5-Phospho-D-ribosyl)-5-amino-4-imidazolecarboxylate (R07405, EC 5.4.99.18). Catalysed by 5-(carboxyamino)imidazole ribonucleotide mutase: purE (C7V51_07905).
8. 1-(5-Phospho-D-ribosyl)-5-amino-4-imidazolecarboxylate <=> 1-(5'-Phosphoribosyl)-5-amino-4-(N-succinocarboxamide)-imidazole. ATP + 1-(5-Phospho-D-ribosyl)-5-amino-4-imidazolecarboxylate + L-Aspartate <=> ADP + Orthophosphate + 1-(5'-Phosphoribosyl)-5-amino-4-(N-succinocarboxamide)-imidazole (R04591, EC 6.3.2.6). Catalysed by phosphoribosylaminoimidazole-succinocarboxamide synthase: C7V51_13475.
9. 1-(5'-Phosphoribosyl)-5-amino-4-(N-succinocarboxamide)-imidazole <=> 1-(5'-Phosphoribosyl)-5-amino-4-imidazolecarboxamide. 1-(5'-Phosphoribosyl)-5-amino-4-(N-succinocarboxamide)-imidazole <=> Fumarate + 1-(5'-Phosphoribosyl)-5-amino-4-imidazolecarboxamide (R04559, EC 4.3.2.2). Catalysed by adenylosuccinate lyase: C7V51_10990.
10. 1-(5'-Phosphoribosyl)-5-amino-4-imidazolecarboxamide <=> 1-(5'-Phosphoribosyl)-5-formamido-4-imidazolecarboxamide. 10-Formyltetrahydrofolate + 1-(5'-Phosphoribosyl)-5-amino-4-imidazolecarboxamide <=> Tetrahydrofolate + 1-(5'-Phosphoribosyl)-5-formamido-4-imidazolecarboxamide (R04560, EC 2.1.2.3). Catalysed by phosphoribosylaminoimidazolecarboxamide formyltransferase / IMP cyclohydrolase: purH (C7V51_08865).
11. 1-(5'-Phosphoribosyl)-5-formamido-4-imidazolecarboxamide <=> IMP. IMP + H2O <=> 1-(5'-Phosphoribosyl)-5-formamido-4-imidazolecarboxamide (R01127, EC 3.5.4.10). Catalysed by phosphoribosylaminoimidazolecarboxamide formyltransferase / IMP cyclohydrolase: purH.

Reaction sequence 5:
1. alpha-D-Glucose <=> alpha-D-Glucose 6-phosphate. ATP + alpha-D-Glucose <=> ADP + alpha-D-Glucose 6-phosphate (R01786, EC 2.7.1.2). Catalysed by glucokinase: C7V51_02305. Alternatively: Polyphosphate + alpha-D-Glucose <=> Polyphosphate + alpha-D-Glucose 6-phosphate (R02189, EC 2.7.1.63). Catalysed by polyphosphate glucokinase: C7V51_04685, C7V51_14985.
2. alpha-D-Glucose 6-phosphate <=> D-Fructose 6-phosphate. Reaction R13199 (C7V51_04130), as in step 9 of reaction sequence 1.
3. D-Fructose 6-phosphate <=> D-Fructose 1,6-bisphosphate. ATP + D-Fructose 6-phosphate <=> ADP + D-Fructose 1,6-bisphosphate (R00756, EC 2.7.1.11). Catalysed by ATP-dependent phosphofructokinase / diphosphate-dependent phosphofructokinase: C7V51_10265.
4. D-Fructose 1,6-bisphosphate <=> Glycerone phosphate + D-Glyceraldehyde 3-phosphate (R01068, EC 4.1.2.13). Catalysed by fructose-bisphosphate aldolase, class II: C7V51_07300.
5. Glycerone phosphate <=> D-Glyceraldehyde 3-phosphate. D-Glyceraldehyde 3-phosphate <=> Glycerone phosphate (R01015, EC 5.3.1.1). Catalysed by triosephosphate isomerase (TIM): C7V51_04100.
6. D-Glyceraldehyde 3-phosphate <=> 3-Phospho-D-glyceroyl phosphate. D-Glyceraldehyde 3-phosphate + Orthophosphate + NAD+ <=> 3-Phospho-D-glyceroyl phosphate + NADH + H+ (R01061, EC 1.2.1.12). Catalysed by glyceraldehyde 3-phosphate dehydrogenase (phosphorylating): gap (C7V51_04090).
7. 3-Phospho-D-glyceroyl phosphate <=> 3-Phospho-D-glycerate. ATP + 3-Phospho-D-glycerate <=> ADP + 3-Phospho-D-glyceroyl phosphate (R01512, EC 2.7.2.3). Catalysed by phosphoglycerate kinase: pgk (C7V51_04095).
8. 3-Phospho-D-glycerate <=> 2-Phospho-D-glycerate. 2-Phospho-D-glycerate <=> 3-Phospho-D-glycerate (R01518, EC 5.4.2.11). Catalysed by 2,3-bisphosphoglycerate-dependent phosphoglycerate mutase: C7V51_08635; 2,3-bisphosphoglycerate-dependent phosphoglycerate mutase: C7V51_13190.
9. 2-Phospho-D-glycerate <=> Phosphoenolpyruvate. 2-Phospho-D-glycerate <=> Phosphoenolpyruvate + H2O (R00658, EC 4.2.1.11). Catalysed by enolase 1/2/3: C7V51_00695.
10. Phosphoenolpyruvate <=> Pyruvate. ATP + Pyruvate <=> ADP + Phosphoenolpyruvate (R00200, EC 2.7.1.40). Catalysed by pyruvate kinase: pyk (C7V51_03870).

Reaction sequence 6:
1. 5-Phospho-alpha-D-ribose 1-diphosphate <=> 1-(5-Phospho-D-ribosyl)-ATP. 1-(5-Phospho-D-ribosyl)-ATP + Diphosphate <=> ATP + 5-Phospho-alpha-D-ribose 1-diphosphate (R01071, EC 2.4.2.17). Catalysed by ATP phosphoribosyltransferase: C7V51_03815.
2. 1-(5-Phospho-D-ribosyl)-ATP <=> Phosphoribosyl-AMP. 1-(5-Phospho-D-ribosyl)-ATP + H2O <=> Phosphoribosyl-AMP + Diphosphate (R04035, EC 3.6.1.31). Catalysed by phosphoribosyl-ATP pyrophosphohydrolase: C7V51_03810.
3. Phosphoribosyl-AMP <=> 5-(5-Phospho-D-ribosylaminoformimino)-1-(5-phosphoribosyl)-imidazole-4-carboxamide. Phosphoribosyl-AMP + H2O <=> 5-(5-Phospho-D-ribosylaminoformimino)-1-(5-phosphoribosyl)-imidazole-4-carboxamide (R04037, EC 3.5.4.19). Catalysed by phosphoribosyl-AMP cyclohydrolase: C7V51_03825.
4. 5-(5-Phospho-D-ribosylaminoformimino)-1-(5-phosphoribosyl)-imidazole-4-carboxamide <=> N-(5'-Phospho-D-1'-ribulosylformimino)-5-amino-1-(5''-phospho-D-ribosyl)-4-imidazolecarboxamide (R04640, EC 5.3.1.16). Catalysed by phosphoribosyl isomerase A: C7V51_01785.
5. N-(5'-Phospho-D-1'-ribulosylformimino)-5-amino-1-(5''-phospho-D-ribosyl)-4-imidazolecarboxamide <=> D-erythro-1-(Imidazol-4-yl)glycerol 3-phosphate. N-(5'-Phospho-D-1'-ribulosylformimino)-5-amino-1-(5''-phospho-D-ribosyl)-4-imidazolecarboxamide + L-Glutamine <=> D-erythro-1-(Imidazol-4-yl)glycerol 3-phosphate + 1-(5'-Phosphoribosyl)-5-amino-4-imidazolecarboxamide + L-Glutamate (R04558, EC 4.3.2.10). Catalysed by imidazole glycerol-phosphate synthase subunit HisF: C7V51_03820; imidazole glycerol-phosphate synthase subunit HisH: C7V51_01780.
6. D-erythro-1-(Imidazol-4-yl)glycerol 3-phosphate <=> 3-(Imidazol-4-yl)-2-oxopropyl phosphate. D-erythro-1-(Imidazol-4-yl)glycerol 3-phosphate <=> 3-(Imidazol-4-yl)-2-oxopropyl phosphate + H2O (R03457, EC 4.2.1.19). Catalysed by imidazoleglycerol-phosphate dehydratase: C7V51_01775.
7. 3-(Imidazol-4-yl)-2-oxopropyl phosphate <=> L-Histidinol phosphate. L-Histidinol phosphate + 2-Oxoglutarate <=> 3-(Imidazol-4-yl)-2-oxopropyl phosphate + L-Glutamate (R03243, EC 2.6.1.9). Catalysed by histidinol-phosphate aminotransferase: C7V51_01770, hisC (C7V51_10970).
8. L-Histidinol phosphate <=> L-Histidinol. L-Histidinol phosphate + H2O <=> L-Histidinol + Orthophosphate (R03013, EC 3.1.3.15). Catalysed by histidinol-phosphatase: C7V51_01125.
9. L-Histidinol <=> L-Histidinal. L-Histidinol + NAD+ <=> L-Histidinal + NADH + H+ (R03012, EC 1.1.1.23). Catalysed by histidinol dehydrogenase: hisD (C7V51_02455).
10. L-Histidinal <=> L-Histidine. L-Histidinal + H2O + NAD+ <=> L-Histidine + NADH + H+ (R01163, EC 1.1.1.23). Catalysed by histidinol dehydrogenase: hisD.

Reaction sequence 7:
1. L-Aspartate <=> 4-Phospho-L-aspartate. ATP + L-Aspartate <=> ADP + 4-Phospho-L-aspartate (R00480, EC 2.7.2.4). Catalysed by aspartate kinase: C7V51_16100.
2. 4-Phospho-L-aspartate <=> L-Aspartate 4-semialdehyde. L-Aspartate 4-semialdehyde + Orthophosphate + NADP+ <=> 4-Phospho-L-aspartate + NADPH + H+ (R02291, EC 1.2.1.11). Catalysed by aspartate-semialdehyde dehydrogenase: C7V51_16105.
3. L-Aspartate 4-semialdehyde <=> (2S,4S)-4-Hydroxy-2,3,4,5-tetrahydrodipicolinate. L-Aspartate 4-semialdehyde + Pyruvate <=> (2S,4S)-4-Hydroxy-2,3,4,5-tetrahydrodipicolinate + H2O (R10147, EC 4.3.3.7). Catalysed by 4-hydroxy-tetrahydrodipicolinate synthase: dapA (C7V51_01680).
4. (2S,4S)-4-Hydroxy-2,3,4,5-tetrahydrodipicolinate <=> 2,3,4,5-Tetrahydrodipicolinate. 2,3,4,5-Tetrahydrodipicolinate + NAD+ + H2O <=> (2S,4S)-4-Hydroxy-2,3,4,5-tetrahydrodipicolinate + NADH + H+ (R04198, EC 1.17.1.8). Catalysed by 4-hydroxy-tetrahydrodipicolinate reductase: C7V51_01645. Alternatively: 2,3,4,5-Tetrahydrodipicolinate + NADP+ + H2O <=> (2S,4S)-4-Hydroxy-2,3,4,5-tetrahydrodipicolinate + NADPH + H+ (R04199, EC 1.17.1.8). Catalysed by 4-hydroxy-tetrahydrodipicolinate reductase: C7V51_01645.
5. 2,3,4,5-Tetrahydrodipicolinate <=> N-Succinyl-2-L-amino-6-oxoheptanedioate. Succinyl-CoA + 2,3,4,5-Tetrahydrodipicolinate + H2O <=> CoA + N-Succinyl-2-L-amino-6-oxoheptanedioate (R04365, EC 2.3.1.117). Catalysed by 2,3,4,5-tetrahydropyridine-2,6-dicarboxylate N-succinyltransferase: dapD (C7V51_06970).
6. N-Succinyl-2-L-amino-6-oxoheptanedioate <=> N-Succinyl-LL-2,6-diaminoheptanedioate. N-Succinyl-LL-2,6-diaminoheptanedioate + 2-Oxoglutarate <=> N-Succinyl-2-L-amino-6-oxoheptanedioate + L-Glutamate (R04475, EC 2.6.1.17). Catalysed by acetylornithine/N-succinyldiaminopimelate aminotransferase: C7V51_01865; N-succinyldiaminopimelate aminotransferase: C7V51_00950.
7. N-Succinyl-LL-2,6-diaminoheptanedioate <=> LL-2,6-Diaminoheptanedioate. N-Succinyl-LL-2,6-diaminoheptanedioate + H2O <=> Succinate + LL-2,6-Diaminoheptanedioate (R02734, EC 3.5.1.18). Catalysed by succinyl-diaminopimelate desuccinylase: C7V51_06965.
8. LL-2,6-Diaminoheptanedioate <=> meso-2,6-Diaminoheptanedioate (R02735, EC 5.1.1.7). Catalysed by diaminopimelate epimerase: C7V51_01735.
9. meso-2,6-Diaminoheptanedioate <=> L-Lysine. meso-2,6-Diaminoheptanedioate <=> L-Lysine + CO2 (R00451, EC 4.1.1.20). Catalysed by diaminopimelate decarboxylase: lysA (C7V51_06880).

Reaction sequence 8:
1. Oxaloacetate <=> Phosphoenolpyruvate. GTP + Oxaloacetate <=> GDP + Phosphoenolpyruvate + CO2 (R00431, EC 4.1.1.32). Catalysed by phosphoenolpyruvate carboxykinase (GTP): C7V51_08130. Alternatively: ITP + Oxaloacetate <=> IDP + Phosphoenolpyruvate + CO2 (R00726, EC 4.1.1.32). Catalysed by phosphoenolpyruvate carboxykinase (GTP): C7V51_08130.
2. Phosphoenolpyruvate <=> 2-Phospho-D-glycerate. Reaction R00658 (C7V51_00695), as in step 9 of reaction sequence 5.
3. 2-Phospho-D-glycerate <=> 3-Phospho-D-glycerate. Reaction R01518 (C7V51_08635, C7V51_13190), as in step 8 of reaction sequence 5.
4. 3-Phospho-D-glycerate <=> 3-Phospho-D-glyceroyl phosphate. Reaction R01512 (pgk), as in step 7 of reaction sequence 5.
5. 3-Phospho-D-glyceroyl phosphate <=> D-Glyceraldehyde 3-phosphate. Reaction R01061 (gap), as in step 6 of reaction sequence 5.
6. D-Glyceraldehyde 3-phosphate <=> Glycerone phosphate. Reaction R01015 (C7V51_04100), as in step 5 of reaction sequence 5.
7. Glycerone phosphate + D-Glyceraldehyde 3-phosphate <=> D-Fructose 1,6-bisphosphate. Reaction R01068 (C7V51_07300), as in step 4 of reaction sequence 5.
8. D-Fructose 1,6-bisphosphate <=> D-Fructose 6-phosphate. D-Fructose 1,6-bisphosphate + H2O <=> D-Fructose 6-phosphate + Orthophosphate (R00762, EC 3.1.3.11). Catalysed by fructose-1,6-bisphosphatase II: glpX (C7V51_07295), glpX (C7V51_15385).

Reaction sequence 9 (genes listed for only part of it):
1. L-Aspartate <=> 4-Phospho-L-aspartate. Reaction R00480 (C7V51_16100), as in step 1 of reaction sequence 7.
2. 4-Phospho-L-aspartate <=> L-Aspartate 4-semialdehyde. Reaction R02291 (C7V51_16105), as in step 2 of reaction sequence 7.
3. L-Aspartate 4-semialdehyde <=> L-Homoserine. L-Homoserine + NAD+ <=> L-Aspartate 4-semialdehyde + NADH + H+ (R01773, EC 1.1.1.3). Catalysed by homoserine dehydrogenase: C7V51_06875, C7V51_09285. Alternatively: L-Homoserine + NADP+ <=> L-Aspartate 4-semialdehyde + NADPH + H+ (R01775, EC 1.1.1.3). Catalysed by homoserine dehydrogenase: C7V51_06875, C7V51_09285.
4. L-Homoserine <=> O-Succinyl-L-homoserine. Succinyl-CoA + L-Homoserine <=> CoA + O-Succinyl-L-homoserine (R01777, EC 2.3.1.46). Catalysed by homoserine O-acetyltransferase/O-succinyltransferase: C7V51_07480.
5. O-Succinyl-L-homoserine <=> L-Cystathionine. O-Succinyl-L-homoserine + L-Cysteine <=> L-Cystathionine + Succinate (R03260, EC 2.5.1.48). Catalysed by cystathionine gamma-synthase: C7V51_15720.
6. From the product of step 3: L-Homoserine <=> O-Phospho-L-homoserine. ATP + L-Homoserine <=> ADP + O-Phospho-L-homoserine (R01771, EC 2.7.1.39). Catalysed by homoserine kinase: C7V51_06865.
7. O-Phospho-L-homoserine <=> L-Cystathionine. Reaction R13363. No gene is listed for this step.
8. L-Cystathionine <=> L-Homocysteine. L-Cystathionine + H2O <=> L-Homocysteine + Ammonia + Pyruvate (R01286, EC 4.4.1.13). Catalysed by cysteine-S-conjugate beta-lyase: C7V51_07200.
9. L-Homocysteine <=> L-Methionine. 5-Methyltetrahydropteroyltri-L-glutamate + L-Homocysteine <=> Tetrahydropteroyltri-L-glutamate + L-Methionine (R04405, EC 2.1.1.14). Catalysed by 5-methyltetrahydropteroyltriglutamate--homocysteine methyltransferase: C7V51_01755.

Reaction sequence 10:
1. D-Glyceraldehyde 3-phosphate + Pyruvate <=> 1-Deoxy-D-xylulose 5-phosphate. Pyruvate + D-Glyceraldehyde 3-phosphate <=> 1-Deoxy-D-xylulose 5-phosphate + CO2 (R05636, EC 2.2.1.7). Catalysed by 1-deoxy-D-xylulose-5-phosphate synthase: dxs (C7V51_04540).
2. 1-Deoxy-D-xylulose 5-phosphate <=> 2-C-Methyl-D-erythritol 4-phosphate. 2-C-Methyl-D-erythritol 4-phosphate + NADP+ <=> 1-Deoxy-D-xylulose 5-phosphate + NADPH + H+ (R05688, EC 1.1.1.267). Catalysed by 1-deoxy-D-xylulose-5-phosphate reductoisomerase: C7V51_06630.
3. 2-C-Methyl-D-erythritol 4-phosphate <=> 4-(Cytidine 5'-diphospho)-2-C-methyl-D-erythritol. 2-C-Methyl-D-erythritol 4-phosphate + CTP <=> 4-(Cytidine 5'-diphospho)-2-C-methyl-D-erythritol + Diphosphate (R05633, EC 2.7.7.60). Catalysed by 2-C-methyl-D-erythritol 4-phosphate cytidylyltransferase / 2-C-methyl-D-erythritol 2,4-cyclodiphosphate synthase: C7V51_08595.
4. 4-(Cytidine 5'-diphospho)-2-C-methyl-D-erythritol <=> 2-Phospho-4-(cytidine 5'-diphospho)-2-C-methyl-D-erythritol. 4-(Cytidine 5'-diphospho)-2-C-methyl-D-erythritol + ATP <=> 2-Phospho-4-(cytidine 5'-diphospho)-2-C-methyl-D-erythritol + ADP (R05634, EC 2.7.1.148). Catalysed by 4-diphosphocytidyl-2-C-methyl-D-erythritol kinase: C7V51_00360.
5. 2-Phospho-4-(cytidine 5'-diphospho)-2-C-methyl-D-erythritol <=> 2-C-Methyl-D-erythritol 2,4-cyclodiphosphate. 2-Phospho-4-(cytidine 5'-diphospho)-2-C-methyl-D-erythritol <=> 2-C-Methyl-D-erythritol 2,4-cyclodiphosphate + CMP (R05637, EC 4.6.1.12). Catalysed by 2-C-methyl-D-erythritol 4-phosphate cytidylyltransferase / 2-C-methyl-D-erythritol 2,4-cyclodiphosphate synthase: C7V51_08595.
6. 2-C-Methyl-D-erythritol 2,4-cyclodiphosphate <=> 1-Hydroxy-2-methyl-2-butenyl 4-diphosphate. 2-C-Methyl-D-erythritol 2,4-cyclodiphosphate + 2 Reduced ferredoxin <=> 1-Hydroxy-2-methyl-2-butenyl 4-diphosphate + H2O + 2 Oxidized ferredoxin (R08689, EC 1.17.7.1). Catalysed by (E)-4-hydroxy-3-methylbut-2-enyl-diphosphate synthase: C7V51_06620. Alternatively: 1-Hydroxy-2-methyl-2-butenyl 4-diphosphate + H2O + Oxidized flavodoxin <=> 2-C-Methyl-D-erythritol 2,4-cyclodiphosphate + Reduced flavodoxin (R10859, EC 1.17.7.3). Catalysed by (E)-4-hydroxy-3-methylbut-2-enyl-diphosphate synthase: C7V51_06620.
7. 1-Hydroxy-2-methyl-2-butenyl 4-diphosphate <=> Isopentenyl diphosphate. 1-Hydroxy-2-methyl-2-butenyl 4-diphosphate + 2 Reduced ferredoxin + 2 H+ <=> Isopentenyl diphosphate + 2 Oxidized ferredoxin + H2O (R05884, EC 1.17.7.4). Catalysed by 4-hydroxy-3-methylbut-2-en-1-yl diphosphate reductase: C7V51_07315.
8. Isopentenyl diphosphate <=> Dimethylallyl diphosphate (R01123, EC 5.3.3.2). Catalysed by isopentenyl-diphosphate Delta-isomerase: C7V51_10475.

Reaction sequence 11:
1. ADP <=> dADP. dADP + Thioredoxin disulfide + H2O <=> Thioredoxin + ADP (R02017, EC 1.17.4.1). Catalysed by ribonucleoside-diphosphate reductase alpha chain: C7V51_15795; ribonucleoside-diphosphate reductase beta chain: nrdF (C7V51_15800).
2. dADP <=> dATP. ATP + dADP <=> ADP + dATP (R01137, EC 2.7.4.6). Catalysed by nucleoside-diphosphate kinase: C7V51_04765.
3. New starting compound: GDP <=> dGDP. dGDP + Thioredoxin disulfide + H2O <=> GDP + Thioredoxin (R02019, EC 1.17.4.1). Catalysed by ribonucleoside-diphosphate reductase alpha chain: C7V51_15795; ribonucleoside-diphosphate reductase beta chain: nrdF.
4. dGDP <=> dGTP. ATP + dGDP <=> ADP + dGTP (R01857, EC 2.7.4.6). Catalysed by nucleoside-diphosphate kinase: C7V51_04765.
5. New starting compound: CDP <=> dCDP. dCDP + Thioredoxin disulfide + H2O <=> Thioredoxin + CDP (R02024, EC 1.17.4.1). Catalysed by ribonucleoside-diphosphate reductase alpha chain: C7V51_15795; ribonucleoside-diphosphate reductase beta chain: nrdF.
6. dCDP <=> dCTP. ATP + dCDP <=> ADP + dCTP (R02326, EC 2.7.4.6). Catalysed by nucleoside-diphosphate kinase: C7V51_04765.
7. New starting compound: UDP <=> dUDP. dUDP + Thioredoxin disulfide + H2O <=> Thioredoxin + UDP (R02018, EC 1.17.4.1). Catalysed by ribonucleoside-diphosphate reductase alpha chain: C7V51_15795; ribonucleoside-diphosphate reductase beta chain: nrdF.
8. dUDP <=> dUTP. ATP + dUDP <=> ADP + dUTP (R02331, EC 2.7.4.6). Catalysed by nucleoside-diphosphate kinase: C7V51_04765.

Reaction sequence 12:
1. D-Fructose 6-phosphate <=> D-Glucosamine 6-phosphate. L-Glutamine + D-Fructose 6-phosphate <=> L-Glutamate + D-Glucosamine 6-phosphate (R00768, EC 2.6.1.16). Catalysed by glutamine---fructose-6-phosphate transaminase (isomerizing): glmS (C7V51_09175).
2. D-Glucosamine 6-phosphate <=> alpha-D-Glucosamine 1-phosphate. alpha-D-Glucosamine 1-phosphate <=> D-Glucosamine 6-phosphate (R02060, EC 5.4.2.10). Catalysed by phosphoglucosamine mutase: C7V51_09185.
3. alpha-D-Glucosamine 1-phosphate <=> N-Acetyl-alpha-D-glucosamine 1-phosphate. Acetyl-CoA + alpha-D-Glucosamine 1-phosphate <=> CoA + N-Acetyl-alpha-D-glucosamine 1-phosphate (R05332, EC 2.3.1.157). Catalysed by bifunctional UDP-N-acetylglucosamine pyrophosphorylase / glucosamine-1-phosphate N-acetyltransferase: glmU (C7V51_00395).
4. N-Acetyl-alpha-D-glucosamine 1-phosphate <=> UDP-N-acetyl-alpha-D-glucosamine. UTP + N-Acetyl-alpha-D-glucosamine 1-phosphate <=> Diphosphate + UDP-N-acetyl-alpha-D-glucosamine (R00416, EC 2.7.7.23). Catalysed by bifunctional UDP-N-acetylglucosamine pyrophosphorylase / glucosamine-1-phosphate N-acetyltransferase: glmU.
5. UDP-N-acetyl-alpha-D-glucosamine <=> UDP-N-acetyl-3-(1-carboxyvinyl)-D-glucosamine. Phosphoenolpyruvate + UDP-N-acetyl-alpha-D-glucosamine <=> UDP-N-acetyl-3-(1-carboxyvinyl)-D-glucosamine + Orthophosphate (R00660, EC 2.5.1.7). Catalysed by UDP-N-acetylglucosamine 1-carboxyvinyltransferase: murA (C7V51_06235).
6. UDP-N-acetyl-3-(1-carboxyvinyl)-D-glucosamine <=> UDP-N-acetylmuramate. UDP-N-acetylmuramate + NAD+ <=> UDP-N-acetyl-3-(1-carboxyvinyl)-D-glucosamine + NADH + H+ (R03191, EC 1.3.1.98). Catalysed by UDP-N-acetylmuramate dehydrogenase: C7V51_15420. Alternatively: UDP-N-acetylmuramate + NADP+ <=> UDP-N-acetyl-3-(1-carboxyvinyl)-D-glucosamine + NADPH + H+ (R03192, EC 1.3.1.98). Catalysed by UDP-N-acetylmuramate dehydrogenase: C7V51_15420.

Reaction sequence 13 (genes listed for only part of it):
1. Oxaloacetate + Propanoyl-CoA <=> 2-Methylcitrate. 2-Methylcitrate + CoA <=> Propanoyl-CoA + Oxaloacetate + H2O (R00931, EC 2.3.3.5). Catalysed by 2-methylcitrate synthase: C7V51_04880.
2. 2-Methylcitrate <=> 2-Methyl-trans-aconitate. Reaction R11263. No gene is listed for this step.
3. 2-Methyl-trans-aconitate <=> (Z)-But-2-ene-1,2,3-tricarboxylate. Reaction R11264. No gene is listed for this step.

The pathway described above: Metabolic pathways - Rathayibacter iranicus
KEGG pathway ria01100
Class: Pathway map
